Alanine, aspartate and glutamate metabolism in Acidaminococcus fermentans DSM 20731
Subsystem of KBase model GCF_000025305.1, a genome-scale metabolic model of Acidaminococcus fermentans DSM 20731. It holds 14 reactions and 17 genes.
The model file names no subsystems; reactions are grouped by the subsystem or pathway that their identifiers have in BiGG, VMH, KEGG or MetaCyc, so a group may be only a fragment of its pathway.

1. L-Aspartic acid:oxygen oxidoreductase (deaminating), EC 1.4.3.16, 1.4.3.2
   H2O + O2 + L-Aspartate -> NH3 + H2O2 + Oxaloacetate  (cytosol)
   Genes: nadB
   KEGG R00357

2. L-Aspartate:2-oxoglutarate aminotransferase, EC 2.6.1.1
   2-Oxoglutarate + L-Aspartate <-> L-Glutamate + Oxaloacetate  (cytosol)
   Genes: ACFER_RS02545 and ACFER_RS02535 and ACFER_RS09475 and ACFER_RS03750 and ACFER_RS00915
   KEGG R00355

3. L-glutamine:D-fructose-6-phosphate isomerase (deaminating), EC 2.6.1.16
   L-Glutamine + D-fructose-6-phosphate <-> L-Glutamate + D-Glucosamine phosphate  (cytosol)
   Genes: glmS
   KEGG R00768

4. L-Glutamate:NAD+ oxidoreductase (deaminating), EC 1.4.1.2, 1.4.1.3, 1.4.1.4
   H2O + NAD + L-Glutamate <-> NADH + NH3 + 2-Oxoglutarate + H+  (cytosol)
   Genes: ACFER_RS08960
   KEGG R00243

5. L-Glutamate:NADP+ oxidoreductase (deaminating), EC 1.4.1.3, 1.4.1.4
   H2O + NADP + L-Glutamate <-> NADPH + NH3 + 2-Oxoglutarate + H+  (cytosol)
   Genes: ACFER_RS08960
   KEGG R00248

6. L-Glutamate:NADP+ oxidoreductase (transaminating), EC 1.4.1.13
   NADP + 2 L-Glutamate <-> NADPH + 2-Oxoglutarate + L-Glutamine + H+  (cytosol)
   Genes: ACFER_RS10530 and gltA
   KEGG R00114

7. L-Glutamine amidohydrolase, EC 3.5.1.2, 3.5.1.38, 6.3.5.4
   H2O + L-Glutamine -> NH3 + L-Glutamate  (cytosol)
   Genes: glsA or nadE
   KEGG R00256

8. L-Glutamate:ammonia ligase (ADP-forming), EC 6.3.1.2
   ATP + NH3 + L-Glutamate -> ADP + Phosphate + L-Glutamine + H+  (cytosol)
   Genes: ACFER_RS08080
   KEGG R00253

9. L-Alanine:2-oxoglutarate aminotransferase, EC 2.6.1.2
   Pyruvate + L-Glutamate -> 2-Oxoglutarate + L-Alanine  (cytosol)
   KEGG R00258

10. Succinate-semialdehyde:NAD+ oxidoreductase, EC 1.2.1.16, 1.2.1.24
   H2O + NAD + 4-Oxobutanoate -> NADH + Succinate + 2 H+  (cytosol)
   Genes: ACFER_RS00945
   KEGG R00713

11. L-Citrulline:L-aspartate ligase (AMP-forming), EC 6.3.4.5
   ATP + L-Aspartate + Citrulline <-> PPi + AMP + 2 H+ + L-Argininosuccinate  (cytosol)
   Genes: ACFER_RS03135
   KEGG R01954

12. 2-(Nomega-L-arginino)succinate arginine-lyase (fumarate-forming), EC 4.3.2.1
   L-Argininosuccinate <-> L-Arginine + Fumarate  (cytosol)
   Genes: argH
   KEGG R01086

13. L-Aspartate ammonia-lyase, EC 3.5.1.38, 4.3.1.1
   L-Aspartate <-> NH3 + Fumarate  (cytosol)
   Genes: ACFER_RS01075
   KEGG R00490

14. L-Aspartate:ammonia ligase (AMP-forming), EC 6.3.1.1, 6.3.5.4
   ATP + NH3 + L-Aspartate -> PPi + AMP + 2 H+ + L-Asparagine  (cytosol)
   KEGG R00483

Genes: nadB, argH, glmS, ACFER_RS08960, ACFER_RS00945, ACFER_RS08080, glsA, nadE, ACFER_RS02545, ACFER_RS02535, ACFER_RS09475, ACFER_RS03750, ACFER_RS00915, ACFER_RS03135, ACFER_RS10530, gltA, ACFER_RS01075